KBase model GCF_001277995.1: Pantothenate and CoA biosynthesis
Organism: Corynebacterium deserti GIMN1.010
11 reactions and 9 genes.
The model file names no subsystems; reactions are grouped by the subsystem or pathway that their identifiers have in BiGG, VMH, KEGG or MetaCyc, so a group may be only a fragment of its pathway.

1. CoA:apo-[acyl-carrier-protein] pantetheinephosphotransferase (rxn06023_c0), EC 2.7.8.-, 2.7.8.7
   CoA + apo-ACP <=> Adenosine 3-5-bisphosphate + ACP  (cytosol)
   Genes: CDES_RS10850
   KEGG R01625

2. ATP:pantothenate 4'-phosphotransferase (rxn12510_c0), EC 2.7.1.33
   ATP + PAN <=> ADP + H+ + 4-phosphopantothenate  (cytosol)
   Genes: CDES_RS04675
   KEGG R03018

3. (R)-4'-Phosphopantothenate:L-cysteine ligase (rxn09177_c0), EC 6.3.2.5
   CTP + L-Cysteine + 4-phosphopantothenate => PPi + CMP + 2 H+ + (R)-4'-Phosphopantothenoyl-L-cysteine  (cytosol)
   Genes: CDES_RS07695
   KEGG R04231

4. N-[(R)-4'-Phosphopantothenoyl]-L-cysteine carboxy-lyase (rxn02341_c0), EC 4.1.1.36
   H+ + (R)-4'-Phosphopantothenoyl-L-cysteine => CO2 + Phosphopantetheine  (cytosol)
   Genes: CDES_RS07695
   KEGG R03269

5. ATP:pantetheine-4'-phosphate adenylyltransferase (rxn02175_c0), EC 2.7.7.3
   ATP + Phosphopantetheine <=> PPi + Dephospho-CoA  (cytosol)
   Genes: CDES_RS06235
   KEGG R03035

6. ATP:dephospho-CoA 3'-phosphotransferase (rxn00100_c0), EC 2.7.1.24
   ATP + Dephospho-CoA => ADP + CoA + H+  (cytosol)
   Genes: CDES_RS06305
   KEGG R00130

7. (R)-4'-Phosphopantothenate:L-cysteine ligase (rxn12512_c0), EC 6.3.2.5, 6.3.2.51
   ATP + L-Cysteine + 4-phosphopantothenate => PPi + AMP + 2 H+ + (R)-4'-Phosphopantothenoyl-L-cysteine  (cytosol)
   Genes: CDES_RS07695
   KEGG R04230

8. (R)-Pantoate:NADP+ 2-oxidoreductase (rxn01790_c0), EC 1.1.1.169
   NADP + Pantoate <=> NADPH + H+ + 2-Dehydropantoate  (cytosol)
   Genes: CDES_RS05930 or CDES_RS05075
   KEGG R02472

9. 5,10-Methylenetetrahydrofolate:3-methyl-2-oxobutanoate hydroxymethyltransferase (rxn00912_c0), EC 2.1.2.11
   H2O + 3-Methyl-2-oxobutanoate + 5-10-Methylenetetrahydrofolate <=> Tetrahydrofolate + 2-Dehydropantoate  (cytosol)
   Genes: CDES_RS00725
   KEGG R01226

10. 2,3-Dihydroxy-3-methylbutanoate:NADP+ oxidoreductase (isomerizing) (rxn02186_c0), EC 1.1.1.86
   NADPH + H+ + ALCTT <=> NADP + 2,3-Dihydroxy-isovalerate  (cytosol)
   Genes: CDES_RS05930
   KEGG R03051

11. 2,3-Dihydroxy-3-methylbutanoate hydro-lyase (rxn00898_c0), EC 4.2.1.9
   2,3-Dihydroxy-isovalerate => H2O + 3-Methyl-2-oxobutanoate  (cytosol)
   Genes: CDES_RS05905
   KEGG R01209